Inositol phosphate metabolism in Helicobacter pylori HUP-B14
Subsystem of Path2Models BMID000000142666, a genome-scale metabolic model of Helicobacter pylori HUP-B14. It holds 1 reaction and 1 gene.
The model assigns no subsystems; reactions are grouped by the KEGG pathway of their KEGG reaction, so a group may be only a fragment of its pathway. Arrows are two-way because the pipeline did not curate directions.

1. D-glyceraldehyde-3-phosphate aldose-ketose-isomerase (MNXR5115_i), EC 5.3.1.1
   glycerone phosphate <-> D-glyceraldehyde 3-phosphate  (intracellular)
   Genes: HPB14_00940